One subsystem of 263.91 (emmamglass/PATHGENN), a genome-scale metabolic model of Francisella tularensis: 7 reactions and 10 genes.
The model file names no subsystems; reactions are grouped by the subsystem or pathway that their identifiers have in BiGG, VMH, KEGG or MetaCyc, so a group may be only a fragment of its pathway.
Identifiers like ftl:FTL_1273 are KEGG genes, often of other species, which seem to stand in for this genome's matching genes.

1. Pimelyl-[Acyl-Carrier Protein] Methyl Ester Hydrolase, EC 3.1.1.85
   O-[S-(6-methoxycarbonylhexanoyl)pantetheine-4'-phosphoryl]-L-serine(1-) residue + H2O ⇌ 7-Hydroxy-7-oxoheptanoyl-[acyl-carrier protein] + Methanol  (cytosol)
   Genes: ftu:FTT_0941c

2. 6-Carboxyhexanoyl-Coa:L-Alanine C-Carboxyhexanoyltransferase (Decarboxylating), EC 2.3.1.47
   Pimeloyl-CoA + L-Alanine + H+ ⇌ 8-Amino-7-oxononanoate + CoA + CO2  (cytosol)
   Genes: ftl:FTL_1273 or ptt:VY86_14285

3. 7,8-diaminonanoate transaminase, EC 2.6.1.62
   8-Amino-7-oxononanoate + S-Adenosyl-L-methionine ⇌ 7-8-Diaminononanoate + S-Adenosyl-4-methylthio-2-oxobutanoate  (cytosol)
   Genes: fto:X557_06600

4. 7,8-Diaminononanoate:carbon-dioxide cyclo-ligase, EC 6.3.3.3
   ATP + CO2 + 7-8-Diaminononanoate → Dethiobiotin + ADP + Phosphate + 3 H+  (cytosol)
   Genes: sgl:SG1466 or fto:X557_06620

5. S-Adenosyl-L-Methionine:Malonyl-Coa O-Methyltransferase, EC 2.1.1.197
   S-Adenosyl-L-methionine + Malonyl-CoA ⇌ Malonyl-CoA methyl ester + S-Adenosyl-homocysteine  (cytosol)
   Genes: fts:F92_02220 or ftw:FTW_0829

6. Biotin:CoA ligase (AMP-forming), EC 6.2.1.11, 6.3.4.10, 6.3.4.11
   BIOT + ATP → Biotinyl-5-AMP + PPi  (cytosol)
   Genes: fto:X557_08155 or fto:X557_06625

7. Biotinyl-5'-AMP:apo-[carboxylase] ligase (AMP-forming), EC 6.3.4.10, 6.3.4.11, 6.3.4.15
   Apo-[carboxylase] + Biotinyl-5-AMP ⇌ AMP + 2 H+ + Holo-[carboxylase]  (cytosol)
   Genes: fto:X557_08155 or fto:X557_06625

Subsystem: Biotin metabolism